A KEGG organism pathway
Organism: Streptococcus pyogenes M1 476 (serotype M1) (Prokaryotes > Bacteria > Bacilli > Streptococcus)
The steps and any description are KEGG's general ones. This genome's genes are matched to them by orthology.
Only part of this genome's gene assignments is listed here.

[Reactions]
* 5-Amino-6-(5'-phospho-D-ribitylamino)uracil => 5-Amino-6-(1-D-ribitylamino)uracil. 5-Amino-6-(5'-phospho-D-ribitylamino)uracil + H2O <=> 5-Amino-6-(1-D-ribitylamino)uracil + Orthophosphate (R07280, EC 3.1.3.104). Catalysed by 5-amino-6-(5-phospho-D-ribitylamino)uracil phosphatase: M1GAS476_1557.
* Riboflavin => FMN. ATP + Riboflavin <=> ADP + FMN (R00549, EC 2.7.1.26). Catalysed by riboflavin kinase / FMN adenylyltransferase: mreA (M1GAS476_1018).
* FMN => FAD. ATP + FMN <=> Diphosphate + FAD (R00161, EC 2.7.7.2). Catalysed by riboflavin kinase / FMN adenylyltransferase: mreA.
* FMN => Riboflavin. FMN + H2O <=> Riboflavin + Orthophosphate (R00548, EC 3.1.3.2). Catalysed by acid phosphatase (class B): M1GAS476_0892.
* Dimethylallyl diphosphate => Dimethylallyl phosphate. Dimethylallyl diphosphate + H2O <=> Dimethylallyl phosphate + Orthophosphate (R12896, EC 3.6.1.-). Catalysed by ADP-ribose diphosphatase: M1GAS476_0427.

Name of this pathway: Riboflavin metabolism - Streptococcus pyogenes M1 476 (serotype M1)
KEGG pathway spym00740
Class: Metabolism > Metabolism of cofactors and vitamins
